Biotin metabolism in Ruminococcus sp. YE71
Subsystem of 244362.0 (lanl/friendlyNets), a genome-scale metabolic model of Ruminococcus sp. YE71. It holds 4 reactions and 4 genes.
The model file names no subsystems; reactions are grouped by the subsystem or pathway that their identifiers have in BiGG, VMH, KEGG or MetaCyc, so a group may be only a fragment of its pathway.

- BIOT + ATP => PPi + Biotinyl-5-AMP in the cytosol. Biotin:CoA ligase (AMP-forming) (EC 6.2.1.11, 6.3.4.10, 6.3.4.11), encoded by SFW40451.1 or SFW39867.1.
- Biotinyl-5-AMP + Apo-[carboxylase] <=> AMP + H+ + Holo-[carboxylase] in the cytosol. Biotinyl-5'-AMP:apo-[carboxylase] ligase (AMP-forming) (EC 6.3.4.10, 6.3.4.11, 6.3.4.15), encoded by SFW40451.1 or SFW39867.1.
- 8-Amino-7-oxononanoate + S-Adenosyl-L-methionine <=> 7-8-Diaminononanoate + S-Adenosyl-4-methylthio-2-oxobutanoate in the cytosol. S-Adenosyl-L-methionine:8-amino-7-oxononanoate aminotransferase (EC 2.6.1.62), encoded by SFW44504.1.
- ATP + CO2 + 7-8-Diaminononanoate => Dethiobiotin + ADP + Phosphate + 3 H+ in the cytosol. 7,8-Diaminononanoate:carbon-dioxide cyclo-ligase (EC 6.3.3.3), encoded by SFW44514.1.